A KEGG organism pathway
Organism: Pseudomonas solani PSBB082 (Prokaryotes > Bacteria > other Gammaproteobacteria > Pseudomonas)
The steps and any description are KEGG's general ones. This genome's genes are matched to them by orthology.
Only part of this genome's gene assignments is listed here.

## Reactions
  O-1-Alk-1-enyl-2-acyl-sn-glycero-3-phosphoethanolamine => 1-Alkenyl-2-acylglycerol. O-1-Alk-1-enyl-2-acyl-sn-glycero-3-phosphoethanolamine + H2O <=> 1-Alkenyl-2-acylglycerol + Ethanolamine phosphate (R07381, EC 3.1.4.3). Catalysed by phospholipase C: ACSC9U_12780.

This pathway is Ether lipid metabolism - Pseudomonas solani PSBB082.
KEGG pathway psob00565
Class: Metabolism > Lipid metabolism
